One subsystem of EMBL GEMs Bacillus persicus B48 IBRC M 10115 DSM 25386 CECT 8001, a genome-scale metabolic model of Bacillus persicus B48 IBRC M 10115 DSM 25386 CECT 8001: 13 reactions and 3 genes.
The model file names no subsystems; reactions are grouped by the subsystem or pathway that their identifiers have in BiGG, VMH, KEGG or MetaCyc, so a group may be only a fragment of its pathway.

1. Murein D,D-endopeptidase (murein5px4p) (periplasm)
   H2O + Two disacharide linked murein units, pentapeptide crosslinked tetrapeptide (A2pm->D-ala) (middle of chain) -> Two linked disacharide pentapeptide and tetrapeptide murein units (uncrosslinked, middle of chain)  (periplasm)
   Genes: WP_090740115.1

2. Murein D,D-endopeptidase (murein4px4px4p) (periplasm)
   H2O + Three disacharide linked murein units (tetrapeptide crosslinked tetrapeptide (A2pm->D-ala) & tetrapeptide corsslinked tetrapeptide (A2pm->D-ala)) (middle of chain) -> Three disacharide linked murein units (tetrapeptide crosslinked tetrapeptide (A2pm->D-ala), one uncrosslinked tetrapaptide) (middle of chain)  (periplasm)
   Genes: WP_090740115.1

3. Murein lytic transglycosylase (murein4px4p4p) (periplasm)
   Three disacharide linked murein units (tetrapeptide crosslinked tetrapeptide (A2pm->D-ala), one uncrosslinked tetrapaptide) (middle of chain) -> N-Acetyl-D-glucosamine(anhydrous)N-Acetylmuramyl-tetrapeptide + Two disacharide linked murein units, tetrapeptide corsslinked tetrapeptide (A2pm->D-ala) (middle of chain)  (periplasm)
   Genes: WP_090748692.1

4. N-Acetyl-D-glucosamine(anhydrous)N-Acetylmuramyl-tetrapeptide L,D-carboxypeptidase (periplasmic)
   N-Acetyl-D-glucosamine(anhydrous)N-Acetylmuramyl-tetrapeptide + H2O -> D-Alanine + N-Acetyl-D-glucosamine(anhydrous)N-Acetylmuramyl-tripeptide  (periplasm)

5. N-Acetyl-D-glucosamine(anhydrous)N-Acetylmuramyl-tripeptide amidase (periplasm)
   N-Acetyl-D-glucosamine(anhydrous)N-Acetylmuramyl-tripeptide + H2O -> L-alanine-D-glutamate-meso-2,6-diaminoheptanedioate + N-Acetyl-D-glucosamine(anhydrous)N-Acetylmuramic acid  (periplasm)

6. GlcNAc-anhMurNAc tripeptide transport in via proton symport (periplasm)
   N-Acetyl-D-glucosamine(anhydrous)N-Acetylmuramyl-tripeptide [periplasm] + H+ [periplasm] -> N-Acetyl-D-glucosamine(anhydrous)N-Acetylmuramyl-tripeptide [cytosol] + H+ [cytosol]

7. N-Acetyl-D-glucosamine(anhydrous)N-Acetylmuramyl-tripeptide beta -1,4-N-acetylglucosaminidase
   N-Acetyl-D-glucosamine(anhydrous)N-Acetylmuramyl-tripeptide + H2O -> N-Acetyl-D-glucosamine + 1,6-anhydrous-N-Acetylmuramyl-tripeptide  (cytosol)
   Genes: WP_090750162.1

8. N-acetylglucosamine kinase, EC 2.7.1.59
   N-Acetyl-D-glucosamine + ATP -> N-Acetyl-D-glucosamine 6-phosphate + ADP + H+  (cytosol)

9. Anhydrous-N-Acetylmuramyl-tripeptide amidase
   1,6-anhydrous-N-Acetylmuramyl-tripeptide + H2O -> L-alanine-D-glutamate-meso-2,6-diaminoheptanedioate + 1,6-anhydrous-N-Acetylmuramate  (cytosol)

10. UDP-N-acetylmuramate:L-alanyl-gamma-D-glutamyl-meso-diaminopimelate ligase
   L-alanine-D-glutamate-meso-2,6-diaminoheptanedioate + ATP + UDP-N-acetylmuramate -> ADP + H+ + Phosphate + UDP-N-acetylmuramoyl-L-alanyl-D-gamma-glutamyl-meso-2,6-diaminopimelate  (cytosol)

11. 1,6-anhydrous-N-Acetylmuramate kinase
   1,6-anhydrous-N-Acetylmuramate + ATP + H2O -> N-acetylmuramate 6-phosphate + ADP + H+  (cytosol)

12. Murein D,D-endopeptidase (murein4px4p) (periplasm)
   H2O + Two disacharide linked murein units, tetrapeptide corsslinked tetrapeptide (A2pm->D-ala) (middle of chain) -> Two linked disacharide tetrapeptide murein units (uncrosslinked, middle of chain)  (periplasm)
   Genes: WP_090740115.1

13. Murein lytic transglycosylase (murein4p4p) (periplasm)
   Two linked disacharide tetrapeptide murein units (uncrosslinked, middle of chain) -> 2 N-Acetyl-D-glucosamine(anhydrous)N-Acetylmuramyl-tetrapeptide  (periplasm)
   Genes: WP_090748692.1

Subsystem: Murein Recycling